output_orthofinder_from_CFT073 (PaulineGHG/aucomana): superpathway of pyrimidine deoxyribonucleotides de novo biosynthesis (E. coli)
Organism: an organism or community that the file does not name
13 reactions and 10 genes.

1. Ribonucleoside-diphosphate reductase 1
   CDP + a reduced thioredoxin => dCDP + an oxidized thioredoxin + H2O  (cytosol)
   Genes: (UTI89_C3036) or (UTI89_C2515) or (UTI89_C3035) or (UTI89_C2516)

2. Nucleoside diphosphate kinase
   dCDP + ATP => dCTP + ADP  (cytosol)
   Genes: UTI89_C2840

3. Deoxycytidine triphosphate deaminase
   H+ + dCTP + H2O => ammonium + dUTP  (cytosol)
   Genes: UTI89_C2341

4. Deoxyuridine 5'-triphosphate nucleotidohydrolase
   dUTP + H2O => H+ + dUMP + diphosphate  (cytosol)
   Genes: UTI89_C4184

5. Thymidylate synthase
   a 5,10-methylenetetrahydrofolate + dUMP => dTMP + a 7,8-dihydrofolate  (cytosol)
   Genes: UTI89_C3229

6. Thymidylate kinase
   ATP + dTMP => ADP + dTDP  (cytosol)
   Genes: UTI89_C1225

7. Nucleoside diphosphate kinase
   dTDP + ATP => dTTP + ADP  (cytosol)
   Genes: UTI89_C2840

8. Ribonucleoside-diphosphate reductase 1
   CDP + a reduced NrdH glutaredoxin-like protein => dCDP + an oxidized NrdH glutaredoxin-like protein + H2O  (cytosol)
   Genes: (UTI89_C3036) or (UTI89_C2515) or (UTI89_C3035) or (UTI89_C2516)

9. Ribonucleoside-diphosphate reductase 1
   UDP + a reduced NrdH glutaredoxin-like protein => dUDP + an oxidized NrdH glutaredoxin-like protein + H2O  (cytosol)
   Genes: (UTI89_C3036) or (UTI89_C2515) or (UTI89_C3035) or (UTI89_C2516)

10. Nucleoside diphosphate kinase
   dUDP + ATP => dUTP + ADP  (cytosol)
   Genes: UTI89_C2840

11. Anaerobic ribonucleoside-triphosphate reductase
   formate + CTP + H+ => dCTP + CO2 + H2O  (cytosol)
   Genes: UTI89_C4842

12. Anaerobic ribonucleoside-triphosphate reductase
   formate + UTP + H+ => dUTP + CO2 + H2O  (cytosol)
   Genes: UTI89_C4842

13. Ribonucleoside-diphosphate reductase 1
   UDP + a reduced thioredoxin => dUDP + an oxidized thioredoxin + H2O  (cytosol)
   Genes: (UTI89_C3036) or (UTI89_C2515) or (UTI89_C3035) or (UTI89_C2516)

Genes: UTI89_C3036, UTI89_C2515, UTI89_C3035, UTI89_C2516, UTI89_C2840, UTI89_C2341, UTI89_C1225, UTI89_C4184, UTI89_C4842, UTI89_C3229